A KEGG organism pathway
Organism: Lacticaseibacillus paracasei Zhang (Prokaryotes > Bacteria > Bacilli > Lacticaseibacillus)
Genes are placed on KEGG's reference pathway by orthology. The organism may not use every step.

[Genes]
LCAZH_2481: DNA-directed RNA polymerase subunit beta [K03043; EC 2.7.7.6]
LCAZH_2480: DNA-directed RNA polymerase subunit beta' [K03046; EC 2.7.7.6]
LCAZH_2444: DNA-directed RNA polymerase subunit alpha [K03040; EC 2.7.7.6]
LCAZH_1618: DNA-directed RNA polymerase subunit K/omega [K03060; EC 2.7.7.6]
LCAZH_2538: DNA-directed RNA polymerase subunit delta [K03048]

Name of this pathway: RNA polymerase - Lacticaseibacillus paracasei Zhang
KEGG pathway lcz03020
Class: Genetic Information Processing > Transcription
